One subsystem of Oscillatoria-nigro-viridis (paromita98/RECONSTRUCTION-OF-GENOME-SCALE-METABOLIC-MODEL), a genome-scale metabolic model of an organism or community that the file does not name: 12 reactions.

reaction | equation | compartment | EC | gene rule | PMID
ATP:2'-deoxy-5-hydroxymethylcytidine-5'-diphosphate phosphotransferase | ATP + 2'-Deoxy-5-hydroxymethylcytidine-5'-diphosphate <-> ADP + 2'-Deoxy-5-hydroxymethylcytidine-5'-triphosphate | cytosol | 2.7.4.6 | - | -
ATP:UDP phosphotransferase | ATP + UDP <-> ADP + UTP | cytosol | 2.7.4.6 | - | -
ATP:GDP phosphotransferase | ATP + GDP <-> ADP + GTP | cytosol | 2.7.4.6 | - | -
ATP:nucleoside-diphosphate phosphotransferase | ATP + NDP <-> ADP + NTP | cytosol | 2.7.4.6 | - | -
ATP:CDP phosphotransferase | ATP + CDP <-> ADP + CTP | cytosol | 2.7.4.6 | - | -
ATP:IDP phosphotransferase | ATP + IDP <-> ADP + ITP | cytosol | 2.7.4.6 | - | -
ATP:dADP phosphotransferase | ATP + dADP <-> ADP + dATP | cytosol | 2.7.4.6 | - | -
ATP:dGDP phosphotransferase | ATP + dGDP <-> ADP + dGTP | cytosol | 2.7.4.6 | - | -
ATP:dTDP phosphotransferase | ATP + dTDP <-> ADP + TTP | cytosol | 2.7.4.6 | - | -
ATP:dCDP phosphotransferase | ATP + dCDP <-> ADP + dCTP | cytosol | 2.7.4.6 | - | -
ATP:dUDP phosphotransferase | ATP + dUDP <-> ADP + dUTP | cytosol | 2.7.4.6 | - | -
ATP:dIDP phosphotransferase | ATP + dIDP <-> ADP + dITP | cytosol | 2.7.4.6 | - | -

Subsystem: guanosine deoxyribonucleotides de novo biosynthesis I